Mismatch repair - Bdellovibrio sp. ZAP7
KEGG pathway bdz03430
Organism: Bdellovibrio sp. ZAP7 (Prokaryotes > Bacteria > Bdellovibrionota > Bdellovibrio)
Projected from a reference pathway through KEGG orthologs, so not all of it need apply to this organism.
Class: Genetic Information Processing > Replication and repair

DNA mismatch repair (MMR) is a highly conserved biological pathway that plays a key role in maintaining genomic stability. MMR corrects DNA mismatches generated during DNA replication, thereby preventing mutations from becoming permanent in dividing cells. MMR also suppresses homologous recombination and was recently shown to play a role in DNA damage signaling. Defects in MMR are associated with genome-wide instability, predisposition to certain types of cancer including HNPCC, resistance to certain chemotherapeutic agents, and abnormalities in meiosis and sterility in mammalian systems. The Escherichia coli MMR pathway has been extensively studied and is well characterized. In E. coli, the mismatch-activated MutS-MutL-ATP complex licenses MutH to incise the nearest unmethylated GATC sequence. UvrD and an exonuclease generate a gap. This gap is filled by pol III and DNA ligase. The GATC sites are then methylated by Dam. Several human MMR proteins have been identified based on their homology to E. coli MMR proteins. These include human homologs of MutS and MutL. Although E. coli MutS and MutL proteins are homodimers, human MutS and MutL homologs are heterodimers. The role of hemimethylated dGATC sites as a signal for strand discrimination is not conserved from E. coli to human. Human MMR is presumed to be nick-directed in vivo, and is thought to discriminate daughter and template strands using a strand-specific nick.

Genes:
DOM22_10570: DNA mismatch repair protein MutS [K03555]
DOM22_13980: endonuclease MutS2 [K07456]
mutL (DOM22_08305): DNA mismatch repair endonuclease MutL [K03572]
DOM22_06975: ATP-dependent DNA helicase [K03657; EC 5.6.2.4]
DOM22_17395: ATP-dependent DNA helicase [K03657; EC 5.6.2.4]
DOM22_00895: exodeoxyribonuclease VII large subunit [K03601; EC 3.1.11.6]
DOM22_00900: exodeoxyribonuclease VII small subunit [K03602; EC 3.1.11.6]
recJ (DOM22_09000): single-stranded-DNA-specific exonuclease RecJ [K07462; EC 3.1.-.-]
DOM22_08355: single-stranded DNA-binding protein [K03111]
DOM22_10035: DNA polymerase III subunit alpha [K02337; EC 2.7.7.7]
dnaN (DOM22_00010): DNA polymerase III subunit beta [K02338; EC 2.7.7.7]
DOM22_19090: DNA polymerase III subunit gamma/tau [K02343; EC 2.7.7.7]
holA (DOM22_07815): DNA polymerase III subunit delta [K02340; EC 2.7.7.7]
DOM22_15090: DNA polymerase III subunit delta' [K02341; EC 2.7.7.7]
DOM22_03045: exonuclease [K02342; EC 2.7.7.7]
DOM22_18910: hypothetical protein [K02342; EC 2.7.7.7]
DOM22_19660: 3'-5' exonuclease [K02342; EC 2.7.7.7]
DOM22_19930: excinuclease ABC subunit C [K02342; EC 2.7.7.7]
DOM22_11615: DNA polymerase III subunit epsilon [K02342; EC 2.7.7.7]
DOM22_00260: DNA ligase (NAD(+)) LigA [K01972; EC 6.5.1.2]
